One subsystem of Model Exported from COBRA Toolbox (emilpaulitz/PCM), a genome-scale metabolic model of an organism or community that the file does not name: 21 reactions and 13 genes.

reaction | equation | compartment | EC | gene rule | PMID
Chorismate pyruvate-lyase (amino-accepting) | Glutamine + Chorismate -> Pyruvate + Glutamate + H+, proton + Anthranilate | chloroplast | 4.1.3.27 | ATSus_1_1G32880 and ATSus_1_2G28860 and At3g55870 | -
(1S,2R)-1-C-(indol-3-yl)glycerol 3-phosphate D-glyceraldehyde-3-phosphate-lyase (reversible) | 2 H+, proton + Glyceraldehyde 3-phosphate + Indole -> Indoleglycerol phosphate | chloroplast | 4.2.1.20 | ATSus_1_3G50380 and ATSus_1_4G34210 | -
(1S,2R)-1-C-(indol-3-yl)glycerol 3-phosphate D-glyceraldehyde-3-phosphate-lyase | Indoleglycerol phosphate -> 2 H+, proton + Glyceraldehyde 3-phosphate + Indole | chloroplast | 4.2.1.20 | ATSus_1_3G50380 and ATSus_1_4G34210 | -
(1S,2R)-1-C-(indol-3-yl)glycerol 3-phosphate D-glyceraldehyde-3-phosphate-lyase (reversible) | 2 H+, proton + Glyceraldehyde 3-phosphate + Indole -> Indoleglycerol phosphate | chloroplast | 4.2.1.20 | ATSus_1_3G50380 and ATSus_1_4G34240 | -
(1S,2R)-1-C-(indol-3-yl)glycerol 3-phosphate D-glyceraldehyde-3-phosphate-lyase | Indoleglycerol phosphate -> 2 H+, proton + Glyceraldehyde 3-phosphate + Indole | chloroplast | 4.2.1.20 | ATSus_1_3G50380 and ATSus_1_4G34240 | -
(1S,2R)-1-C-(indol-3-yl)glycerol 3-phosphate D-glyceraldehyde-3-phosphate-lyase (reversible) | 2 H+, proton + Glyceraldehyde 3-phosphate + Indole -> Indoleglycerol phosphate | chloroplast | 4.2.1.20 | ATSus_1_3G50380 and ATSus_1_4G34310 | -
(1S,2R)-1-C-(indol-3-yl)glycerol 3-phosphate D-glyceraldehyde-3-phosphate-lyase | Indoleglycerol phosphate -> 2 H+, proton + Glyceraldehyde 3-phosphate + Indole | chloroplast | 4.2.1.20 | ATSus_1_3G50380 and ATSus_1_4G34310 | -
(1S,2R)-1-C-(indol-3-yl)glycerol 3-phosphate D-glyceraldehyde-3-phosphate-lyase (reversible) | 2 H+, proton + Glyceraldehyde 3-phosphate + Indole -> Indoleglycerol phosphate | chloroplast | 4.2.1.20 | ATSus_1_3G50380 and ATSus_1_5G53530 | -
(1S,2R)-1-C-(indol-3-yl)glycerol 3-phosphate D-glyceraldehyde-3-phosphate-lyase | Indoleglycerol phosphate -> 2 H+, proton + Glyceraldehyde 3-phosphate + Indole | chloroplast | 4.2.1.20 | ATSus_1_3G50380 and ATSus_1_5G53530 | -
N-(5-Phospho-beta-D-ribosyl)anthranilate ketol-isomerase | 3 H+, proton + N-(5-Phospho-D-ribosyl)anthranilate -> 1-(2-Carboxyphenylamino)-1-deoxy-D-ribulose 5-phosphate | chloroplast | 5.3.1.24 | ATSus_1_1G36210 | -
1-(2-Carboxyphenylamino)-1-deoxy-D-ribulose-5-phosphate carboxy-lyase(cyclizing) | 1-(2-Carboxyphenylamino)-1-deoxy-D-ribulose 5-phosphate -> H2O, water + Indoleglycerol phosphate + CO2, carbon dioxide | chloroplast | 4.1.1.48 | - | -
N-(5-Phospho-beta-D-ribosyl)anthranilate ketol-isomerase | 3 H+, proton + N-(5-Phospho-D-ribosyl)anthranilate -> 1-(2-Carboxyphenylamino)-1-deoxy-D-ribulose 5-phosphate | chloroplast | 5.3.1.24 | ATSus_1_5G14340 | -
L-serine hydro-lyase (adding indole; L-tryptophan-forming) | Indole + Serine -> H2O, water + L-Tryptophan | chloroplast | 4.2.1.20 | ATSus_1_3G50380 and ATSus_1_4G34210 | -
L-serine hydro-lyase (adding indole; L-tryptophan-forming) | Indole + Serine -> H2O, water + L-Tryptophan | chloroplast | 4.2.1.20 | ATSus_1_3G50380 and ATSus_1_4G34240 | -
L-serine hydro-lyase (adding indole; L-tryptophan-forming) | Indole + Serine -> H2O, water + L-Tryptophan | chloroplast | 4.2.1.20 | ATSus_1_3G50380 and ATSus_1_4G34310 | -
L-serine hydro-lyase (adding indole; L-tryptophan-forming) | Indole + Serine -> H2O, water + L-Tryptophan | chloroplast | 4.2.1.20 | ATSus_1_3G50380 and ATSus_1_5G53530 | -
N-(5-Phospho-D-ribosyl)anthranilate:pyrophosphate phosphoribosyl-transferase (reversible) | Anthranilate + 5-Phosphoribosyl 1-pyrophosphate -> Diphosphate, Pyrophosphate + N-(5-Phospho-D-ribosyl)anthranilate | chloroplast | 2.4.2.18 | ATSus_1_5G25540 | -
N-(5-Phospho-D-ribosyl)anthranilate:pyrophosphate phosphoribosyl-transferase | Diphosphate, Pyrophosphate + N-(5-Phospho-D-ribosyl)anthranilate -> Anthranilate + 5-Phosphoribosyl 1-pyrophosphate | chloroplast | 2.4.2.18 | ATSus_1_5G25540 | -
Chorismate pyruvate-lyase (amino-accepting) | Glutamine + Chorismate -> Pyruvate + Glutamate + H+, proton + Anthranilate | chloroplast | 4.1.3.27 | ATSus_1_1G32880 and ATSus_1_2G28860 and At5g05730 | -
Chorismate pyruvate-lyase (amino-accepting) | Glutamine + Chorismate -> Pyruvate + Glutamate + H+, proton + Anthranilate | chloroplast | 4.1.3.27 | ATSus_1_2G28860 and ATSus_1_5G56550 and At3g55870 | -
Chorismate pyruvate-lyase (amino-accepting) | Glutamine + Chorismate -> Pyruvate + Glutamate + H+, proton + Anthranilate | chloroplast | 4.1.3.27 | ATSus_1_2G28860 and ATSus_1_5G56550 and At5g05730 | -

Subsystem: MetaCyc:L-tryptophan biosynthesis